One subsystem of Path2Models BMID000000140635, a genome-scale metabolic model of Clostridium perfringens (strain 13 / Type A): 11 reactions and 13 genes.
The model assigns no subsystems; reactions are grouped by the KEGG pathway of their KEGG reaction, so a group may be only a fragment of its pathway. Arrows are two-way because the pipeline did not curate directions.

1. 3-Phospho-D-glycerate:NAD+ 2-oxidoreductase, EC 1.1.1.95
   H(+) + NADH(2-) + 3-phospho-hydroxypyruvate <-> 3-phospho-D-glycerate + NAD(+)  (intracellular)
   Genes: CPE0054

2. 2-Phospho-D-glycerate 2,3-phosphomutase, EC 5.4.2.1, 5.4.2.4
   3-phospho-D-glycerate <-> 2-phospho-D-glycerate  (intracellular)
   Genes: CPE0083 or CPE1301

3. ATP:(R)-glycerate 3-phosphotransferase, EC 2.7.1.31
   H(+) + 3-phospho-D-glycerate + ADP <-> D-glycerate + ATP  (intracellular)
   Genes: CPE0861

4. ATP:L-aspartate 4-phosphotransferase, EC 2.7.2.4
   ATP + L-aspartate(1-) <-> 4-phosphonato-L-aspartic acid(2-) + ADP  (intracellular)
   Genes: CPE1678

5. L-Aspartate-4-semialdehyde:NADP+ oxidoreductase (phosphorylating), EC 1.2.1.11
   H(+) + 4-phosphonato-L-aspartic acid(2-) + NADPH <-> L-aspartate 4-semialdehyde + NADP(+) + phosphate  (intracellular)
   Genes: CPE1904

6. L-threonine ammonia-lyase (2-oxobutanoate-forming), EC 4.3.1.19
   NH4(+) + 2-oxobutanoate <-> L-threonine zwitterion  (intracellular)
   Genes: CPE1165

7. L-serine ammonia-lyase, EC 4.2.1.13, 4.3.1.15, 4.3.1.17, 4.3.1.19
   NH4(+) + pyruvate <-> L-serine  (intracellular)
   Genes: CPE0988 or CPE0989 or CPE2623 or CPE2624 or CPE1165

8. 5,10-Methylenetetrahydrofolate:glycine hydroxymethyltransferase, EC 2.1.2.1
   (6R)-5,10-methylenetetrahydrofolate + H2O + glycine <-> L-serine + (6S)-5,6,7,8-tetrahydrofolate  (intracellular)
   Genes: CPE1929

9. CDP-diacylglycerol:L-serine 3-phosphatidyltransferase, EC 2.7.8.8
   H(+) + CMP + 3-sn-phosphatidyl-L-serine <-> a CDP-diacylglycerol + L-serine  (intracellular)
   Genes: CPE1329

10. L-Serine:glyoxylate aminotransferase, EC 2.6.1.45
   L-serine + glyoxylate <-> glycine + 3-hydroxypyruvate  (intracellular)
   Genes: CPE1929

11. S-aminomethyldihydrolipoylprotein:(6S)-tetrahydrofolate aminomethyltransferase (ammonia-forming), EC 2.1.2.10
   NH4(+) + dihydrolipoylprotein + (6R)-5,10-methylenetetrahydrofolate <-> (6S)-5,6,7,8-tetrahydrofolate + S(8)-aminomethyldihydrolipoylprotein  (intracellular)
   Genes: CPE1929

Subsystem: Glycine, serine and threonine metabolism